Vitamin B6 metabolism in Desulfobacca acetoxidans DSM 11109
Subsystem of KBase model GCF_000195295.1, a genome-scale metabolic model of Desulfobacca acetoxidans DSM 11109. It holds 5 reactions and 5 genes.
The model file names no subsystems; reactions are grouped by the subsystem or pathway that their identifiers have in BiGG, VMH, KEGG or MetaCyc, so a group may be only a fragment of its pathway.

1. pyridoxine 5'-phosphate synthase (rxn04070_c0), EC 2.6.99.2
   1-deoxy-D-xylulose5-phosphate + 3-Amino-2-oxopropyl phosphate -> 2 H2O + Phosphate + H+ + Pyridoxine phosphate  (cytosol)
   Genes: DESAC_RS11435

2. D-erythrose 4-phosphate:NAD+ oxidoreductase (rxn01331_c0), EC 1.2.1.72
   H2O + NAD + D-Erythrose4-phosphate -> NADH + 2 H+ + 4-Phosphoerythronate  (cytosol)
   Genes: DESAC_RS03325 and DESAC_RS09840

3. NAD-dependent threonine 4-phosphate dehydrogenase (rxn03951_c0), EC 1.1.1.262
   NAD + 4-(Phosphonooxy)-threonine <-> NADH + H+ + 2-Amino-3-oxo-4-phosphonooxybutyrate  (cytosol)
   Genes: DESAC_RS10635

4. O-Phospho-4-hydroxy-L-threonine phospho-lyase (adding water) (rxn03446_c0), EC 4.2.3.1
   H2O + 4-(Phosphonooxy)-threonine -> Phosphate + 4-Hydroxy-L-threonine  (cytosol)
   Genes: DESAC_RS01620

5. Pyridoxal 5-phosphate synthase (rxn05144_c0)
   L-Glutamine + Glyceraldehyde3-phosphate + D-Ribulose5-phosphate -> 3 H2O + Phosphate + Pyridoxal phosphate + L-Glutamate + H+  (cytosol)